One subsystem of workspaceFinalTests12thSep (franciscozorrilla/Chalmers-iGEM2018), a genome-scale metabolic model of an organism or community that the file does not name: 16 reactions and 15 genes.

reaction | equation | compartment | EC | gene rule | PMID
3-isopropylmalate dehydratase | (2R,3S)-3-isopropylmalate <-> 2-isopropylmaleic acid + H2O | system | 4.2.1.33 | KQC43886.1 | -
2-isopropylmalate hydratase | 2-isopropylmaleic acid + H2O <-> 2-isopropylmalate | system | 4.2.1.33 | KQC43886.1 | -
3-isopropylmalate dehydrogenase | (2R,3S)-3-isopropylmalate + NAD -> (2S)-2-isopropyl-3-oxosuccinate + H+ + NADH | system | 1.1.1.85 | KQC45281.1 or KQC45797.1 | -
2-oxo-4-methyl-3-carboxypentanoate decarboxylation | (2S)-2-isopropyl-3-oxosuccinate + H+ -> 4-methyl-2-oxopentanoate + carbon dioxide | system | 2.6.1.42 | KQC42840.1 or KQC43370.1 | -
leucine transaminase | 2-oxoglutarate + L-leucine <-> 4-methyl-2-oxopentanoate + L-glutamate | system | 2.6.1.42 | KQC42840.1 or KQC43370.1 | -
isoleucine transaminase | 2-oxoglutarate + L-isoleucine <-> (S)-3-methyl-2-oxopentanoate + L-glutamate | system | 2.6.1.42 | KQC42840.1 or KQC43370.1 | -
valine transaminase | 2-oxoglutarate + L-valine <-> 3-methyl-2-oxobutanoate + L-glutamate | system | 2.6.1.42 | KQC42840.1 or KQC43370.1 | -
2-isopropylmalate synthase | 3-methyl-2-oxobutanoate + acetyl-CoA + H2O -> 2-isopropylmalate + coenzyme A + H+ | system | 2.3.3.13 | KQC41047.1 or KQC41447.1 | -
L-serine deaminase | L-serine -> ammonium + pyruvate | system | 4.3.1.17, 4.3.1.19 | KQC43360.1 or KQC45318.1 | -
2-aceto-2-hydroxybutanoate synthase | 2-oxobutanoate + H+ + pyruvate -> (S)-2-acetyl-2-hydroxybutanoate + carbon dioxide | system | 2.2.1.6 | KQC41862.1 or (KQC45275.1 and KQC41862.1) | -
ketol-acid reductoisomerase (2-aceto-2-hydroxybutanoate) | (S)-2-acetyl-2-hydroxybutanoate + H+ + NADPH -> (2R,3R)-2,3-dihydroxy-3-methylpentanoate + NADP(+) | system | 1.1.1.86 | KQC42433.1 | -
dihydroxy-acid dehydratase (2,3-dihydroxy-3-methylpentanoate) | (2R,3R)-2,3-dihydroxy-3-methylpentanoate -> (S)-3-methyl-2-oxopentanoate + H2O | system | 4.2.1.9 | KQC42958.1 | -
acetolactate synthase | H+ + 2 pyruvate -> 2-acetyllactic acid + carbon dioxide | system | 2.2.1.6 | KQC41862.1 or (KQC45275.1 and KQC41862.1) | -
acetohydroxy acid isomeroreductase | 2-acetyllactic acid + H+ + NADPH -> (R)-2,3-dihydroxy-3-methylbutanoate + NADP(+) | system | 1.1.1.86 | KQC42433.1 | -
dihydroxy-acid dehydratase (2,3-dihydroxy-3-methylbutanoate) | (R)-2,3-dihydroxy-3-methylbutanoate -> 3-methyl-2-oxobutanoate + H2O | system | 4.2.1.9 | KQC42958.1 | -
L-threonine deaminase | L-threonine -> 2-oxobutanoate + ammonium | system | 4.3.1.17, 4.3.1.19 | KQC42822.1 or KQC43360.1 or KQC44400.1 or KQC45318.1 | -

Genes: KQC41862.1, KQC45275.1, KQC43886.1, KQC41047.1, KQC41447.1, KQC42840.1, KQC43370.1, KQC45281.1, KQC45797.1, KQC42433.1, KQC42958.1, KQC43360.1, KQC45318.1, KQC42822.1, KQC44400.1

Subsystem: Valine, leucine and isoleucine biosynthesis